Transport in an organism or community that the file does not name
Subsystem of glucose_rbcmqreduced_flat (matthiaskoenig/sbmlsim), a genome-scale metabolic model of an organism or community that the file does not name. It holds 201 reactions.
The model file names no subsystems; reactions are grouped by the subsystem or pathway that their identifiers have in BiGG, VMH, KEGG or MetaCyc, so a group may be only a fragment of its pathway.

reaction | equation | compartment | EC | gene rule | PMID
LI__PYRTM: Pyruvate transport (mito) | pyruvate [cytosol] <=> pyruvate [mitochondrion] | several | - | - | -
LI__PEPTM: PEP Transport (export mito) | phosphoenolpyruvate [mitochondrion] <=> phosphoenolpyruvate [cytosol] | several | - | - | -
RBCVE__vRBCvLACTRANSPORT: vRBCvLACTRANSPORT | RBCVE__lacRBC [vrbcu] <=> lactate (venous blood) [venous blood] | several | - | - | -
Flow_ve_lu_lac: inflow lung lactate | lactate (venous blood) [venous blood] => lactate (lung) [lu blood] | several | - | - | -
Flow_lu_ar_lac: outflow lung lactate | lactate (lung) [lu blood] => lactate (arterial blood) [arterial blood] | several | - | - | -
Flow_ar_ad_lac: inflow adipose lactate | lactate (arterial blood) [arterial blood] => lactate (adipose) [ad blood] | several | - | - | -
Flow_ad_ve_lac: outflow adipose lactate | lactate (adipose) [ad blood] => lactate (venous blood) [venous blood] | several | - | - | -
AD__LACIM: LACIM (lac_ext <-> lac) | lactate (adipose) [ad blood] <=> lactate [ad tissue] | several | - | - | -
Flow_ar_br_lac: inflow brain lactate | lactate (arterial blood) [arterial blood] => lactate (brain) [br blood] | several | - | - | -
Flow_br_ve_lac: outflow brain lactate | lactate (brain) [br blood] => lactate (venous blood) [venous blood] | several | - | - | -
BR__LACIM: LACIM (lac_ext <-> lac) | lactate (brain) [br blood] <=> lactate [br tissue] | several | - | - | -
Flow_ar_gu_lac: inflow gut lactate | lactate (arterial blood) [arterial blood] => lactate (gut) [gu blood] | several | - | - | -
Flow_gu_li_lac: outflow gut lactate | lactate (gut) [gu blood] => lactate (liver) [li blood] | several | - | - | -
Flow_li_ve_lac: outflow liver lactate | lactate (liver) [li blood] => lactate (venous blood) [venous blood] | several | - | - | -
LI__LACT: Lactate transport (import) | lactate (liver) [li blood] <=> lactate [cytosol] | several | - | - | -
Flow_ar_he_lac: inflow heart lactate | lactate (arterial blood) [arterial blood] => lactate (heart) [he blood] | several | - | - | -
Flow_he_ve_lac: outflow heart lactate | lactate (heart) [he blood] => lactate (venous blood) [venous blood] | several | - | - | -
Flow_ar_ki_lac: inflow kidney lactate | lactate (arterial blood) [arterial blood] => lactate (kidney) [ki blood] | several | - | - | -
Flow_ki_ve_lac: outflow kidney lactate | lactate (kidney) [ki blood] => lactate (venous blood) [venous blood] | several | - | - | -
KI__LACIM: LACIM (lac_ext <-> lac) | lactate (kidney) [ki blood] <=> lactate [ki tissue] | several | - | - | -
Flow_ar_li_lac: inflow liver lactate | lactate (arterial blood) [arterial blood] => lactate (liver) [li blood] | several | - | - | -
Flow_ar_mu_lac: inflow muscle lactate | lactate (arterial blood) [arterial blood] => lactate (muscle) [mu blood] | several | - | - | -
Flow_mu_ve_lac: outflow muscle lactate | lactate (muscle) [mu blood] => lactate (venous blood) [venous blood] | several | - | - | -
MU__LACIM: LACIM (lac_ext <-> lac) | lactate (muscle) [mu blood] <=> lactate [mu tissue] | several | - | - | -
Flow_ar_pa_lac: inflow pancreas lactate | lactate (arterial blood) [arterial blood] => lactate (pancreas) [pa blood] | several | - | - | -
Flow_pa_li_lac: outflow pancreas lactate | lactate (pancreas) [pa blood] => lactate (liver) [li blood] | several | - | - | -
PA__LACIM: LACIM (lac_ext <-> lac) | lactate (pancreas) [pa blood] <=> lactate [pa tissue] | several | - | - | -
Flow_ar_sp_lac: inflow spleen lactate | lactate (arterial blood) [arterial blood] => lactate (spleen) [sp blood] | several | - | - | -
Flow_sp_li_lac: outflow spleen lactate | lactate (spleen) [sp blood] => lactate (liver) [li blood] | several | - | - | -
Flow_ar_re_lac: inflow rest lactate | lactate (arterial blood) [arterial blood] => lactate (rest) [re blood] | several | - | - | -
Flow_re_ve_lac: outflow rest lactate | lactate (rest) [re blood] => lactate (venous blood) [venous blood] | several | - | - | -
RBCAR__vRBCvLACTRANSPORT: vRBCvLACTRANSPORT | RBCAR__lacRBC [vrbcu] <=> lactate (arterial blood) [arterial blood] | several | - | - | -
Flow_ar_ad_glc: inflow adipose glucose | glucose (arterial blood) [arterial blood] => glucose (adipose) [ad blood] | several | - | - | -
Flow_ad_ve_glc: outflow adipose glucose | glucose (adipose) [ad blood] => glucose (venous blood) [venous blood] | several | - | - | -
Flow_ve_lu_glc: inflow lung glucose | glucose (venous blood) [venous blood] => glucose (lung) [lu blood] | several | - | - | -
Flow_lu_ar_glc: outflow lung glucose | glucose (lung) [lu blood] => glucose (arterial blood) [arterial blood] | several | - | - | -
Flow_ar_br_glc: inflow brain glucose | glucose (arterial blood) [arterial blood] => glucose (brain) [br blood] | several | - | - | -
Flow_br_ve_glc: outflow brain glucose | glucose (brain) [br blood] => glucose (venous blood) [venous blood] | several | - | - | -
RBCVE__vRBCvGLCTRANSPORT: vRBCvGLCTRANSPORT | glucose (venous blood) [venous blood] <=> RBCVE__glcRBC [vrbcu] | several | - | - | -
BR__GLCIM: GLCIM (glc_ext <-> glc) | glucose (brain) [br blood] <=> glucose [br tissue] | several | - | - | -
Flow_ar_gu_glc: inflow gut glucose | glucose (arterial blood) [arterial blood] => glucose (gut) [gu blood] | several | - | - | -
Flow_gu_li_glc: outflow gut glucose | glucose (gut) [gu blood] => glucose (liver) [li blood] | several | - | - | -
Flow_li_ve_glc: outflow liver glucose | glucose (liver) [li blood] => glucose (venous blood) [venous blood] | several | - | - | -
LI__GLUT2: GLUT2 glucose transporter | glucose (liver) [li blood] <=> glucose [cytosol] | several | - | - | -
Flow_ar_he_glc: inflow heart glucose | glucose (arterial blood) [arterial blood] => glucose (heart) [he blood] | several | - | - | -
Flow_he_ve_glc: outflow heart glucose | glucose (heart) [he blood] => glucose (venous blood) [venous blood] | several | - | - | -
Flow_ar_ki_glc: inflow kidney glucose | glucose (arterial blood) [arterial blood] => glucose (kidney) [ki blood] | several | - | - | -
Flow_ki_ve_glc: outflow kidney glucose | glucose (kidney) [ki blood] => glucose (venous blood) [venous blood] | several | - | - | -
KI__GLCIM: GLCIM (glc_ext <-> glc) | glucose (kidney) [ki blood] <=> glucose [ki tissue] | several | - | - | -
Flow_ar_li_glc: inflow liver glucose | glucose (arterial blood) [arterial blood] => glucose (liver) [li blood] | several | - | - | -
Flow_ar_mu_glc: inflow muscle glucose | glucose (arterial blood) [arterial blood] => glucose (muscle) [mu blood] | several | - | - | -
Flow_mu_ve_glc: outflow muscle glucose | glucose (muscle) [mu blood] => glucose (venous blood) [venous blood] | several | - | - | -
MU__GLCIM: GLCIM (glc_ext <-> glc) | glucose (muscle) [mu blood] <=> glucose [mu tissue] | several | - | - | -
Flow_ar_pa_glc: inflow pancreas glucose | glucose (arterial blood) [arterial blood] => glucose (pancreas) [pa blood] | several | - | - | -
Flow_pa_li_glc: outflow pancreas glucose | glucose (pancreas) [pa blood] => glucose (liver) [li blood] | several | - | - | -
PA__GLCIM: GLCIM (glc_ext <-> glc) | glucose (pancreas) [pa blood] <=> glucose [pa tissue] | several | - | - | -
Flow_ar_sp_glc: inflow spleen glucose | glucose (arterial blood) [arterial blood] => glucose (spleen) [sp blood] | several | - | - | -
Flow_sp_li_glc: outflow spleen glucose | glucose (spleen) [sp blood] => glucose (liver) [li blood] | several | - | - | -
Flow_ar_re_glc: inflow rest glucose | glucose (arterial blood) [arterial blood] => glucose (rest) [re blood] | several | - | - | -
Flow_re_ve_glc: outflow rest glucose | glucose (rest) [re blood] => glucose (venous blood) [venous blood] | several | - | - | -
RBCAR__vRBCvGLCTRANSPORT: vRBCvGLCTRANSPORT | glucose (arterial blood) [arterial blood] <=> RBCAR__glcRBC [vrbcu] | several | - | - | -
AD__GLCIM: GLCIM (glc_ext <-> glc) | glucose (adipose) [ad blood] <=> glucose [ad tissue] | several | - | - | -
Flow_ar_ad_cpep: inflow adipose c-peptide | c-peptide (arterial blood) [arterial blood] => c-peptide (adipose) [ad blood] | several | - | - | -
Flow_ad_ve_cpep: outflow adipose c-peptide | c-peptide (adipose) [ad blood] => c-peptide (venous blood) [venous blood] | several | - | - | -
Flow_ve_lu_cpep: inflow lung c-peptide | c-peptide (venous blood) [venous blood] => c-peptide (lung) [lu blood] | several | - | - | -
Flow_lu_ar_cpep: outflow lung c-peptide | c-peptide (lung) [lu blood] => c-peptide (arterial blood) [arterial blood] | several | - | - | -
Flow_ar_br_cpep: inflow brain c-peptide | c-peptide (arterial blood) [arterial blood] => c-peptide (brain) [br blood] | several | - | - | -
Flow_br_ve_cpep: outflow brain c-peptide | c-peptide (brain) [br blood] => c-peptide (venous blood) [venous blood] | several | - | - | -
Flow_ar_gu_cpep: inflow gut c-peptide | c-peptide (arterial blood) [arterial blood] => c-peptide (gut) [gu blood] | several | - | - | -
Flow_gu_li_cpep: outflow gut c-peptide | c-peptide (gut) [gu blood] => c-peptide (liver) [li blood] | several | - | - | -
Flow_li_ve_cpep: outflow liver c-peptide | c-peptide (liver) [li blood] => c-peptide (venous blood) [venous blood] | several | - | - | -
Flow_ar_he_cpep: inflow heart c-peptide | c-peptide (arterial blood) [arterial blood] => c-peptide (heart) [he blood] | several | - | - | -
Flow_he_ve_cpep: outflow heart c-peptide | c-peptide (heart) [he blood] => c-peptide (venous blood) [venous blood] | several | - | - | -
Flow_ar_ki_cpep: inflow kidney c-peptide | c-peptide (arterial blood) [arterial blood] => c-peptide (kidney) [ki blood] | several | - | - | -
Flow_ki_ve_cpep: outflow kidney c-peptide | c-peptide (kidney) [ki blood] => c-peptide (venous blood) [venous blood] | several | - | - | -
KI__CPEPIM: CPEPIM (cpep_ext -> cpep) | c-peptide (kidney) [ki blood] <=> c-peptide [ki tissue] | several | - | - | -
KI__CPEPEX: C-peptide excretion (urinary) | c-peptide [ki tissue] => c-peptide (urine) [urine] | several | - | - | -
Flow_ar_li_cpep: inflow liver c-peptide | c-peptide (arterial blood) [arterial blood] => c-peptide (liver) [li blood] | several | - | - | -
Flow_ar_mu_cpep: inflow muscle c-peptide | c-peptide (arterial blood) [arterial blood] => c-peptide (muscle) [mu blood] | several | - | - | -
Flow_mu_ve_cpep: outflow muscle c-peptide | c-peptide (muscle) [mu blood] => c-peptide (venous blood) [venous blood] | several | - | - | -
Flow_ar_pa_cpep: inflow pancreas c-peptide | c-peptide (arterial blood) [arterial blood] => c-peptide (pancreas) [pa blood] | several | - | - | -
Flow_pa_li_cpep: outflow pancreas c-peptide | c-peptide (pancreas) [pa blood] => c-peptide (liver) [li blood] | several | - | - | -
Flow_ar_sp_cpep: inflow spleen c-peptide | c-peptide (arterial blood) [arterial blood] => c-peptide (spleen) [sp blood] | several | - | - | -
Flow_sp_li_cpep: outflow spleen c-peptide | c-peptide (spleen) [sp blood] => c-peptide (liver) [li blood] | several | - | - | -
Flow_ar_re_cpep: inflow rest c-peptide | c-peptide (arterial blood) [arterial blood] => c-peptide (rest) [re blood] | several | - | - | -
Flow_re_ve_cpep: outflow rest c-peptide | c-peptide (rest) [re blood] => c-peptide (venous blood) [venous blood] | several | - | - | -
Flow_ar_ad_ins: inflow adipose insulin | insulin (arterial blood) [arterial blood] => insulin (adipose) [ad blood] | several | - | - | -
Flow_ad_ve_ins: outflow adipose insulin | insulin (adipose) [ad blood] => insulin (venous blood) [venous blood] | several | - | - | -
Flow_ve_lu_ins: inflow lung insulin | insulin (venous blood) [venous blood] => insulin (lung) [lu blood] | several | - | - | -
Flow_lu_ar_ins: outflow lung insulin | insulin (lung) [lu blood] => insulin (arterial blood) [arterial blood] | several | - | - | -
Flow_ar_br_ins: inflow brain insulin | insulin (arterial blood) [arterial blood] => insulin (brain) [br blood] | several | - | - | -
Flow_br_ve_ins: outflow brain insulin | insulin (brain) [br blood] => insulin (venous blood) [venous blood] | several | - | - | -
Flow_ar_gu_ins: inflow gut insulin | insulin (arterial blood) [arterial blood] => insulin (gut) [gu blood] | several | - | - | -
Flow_gu_li_ins: outflow gut insulin | insulin (gut) [gu blood] => insulin (liver) [li blood] | several | - | - | -
Flow_li_ve_ins: outflow liver insulin | insulin (liver) [li blood] => insulin (venous blood) [venous blood] | several | - | - | -
Flow_ar_he_ins: inflow heart insulin | insulin (arterial blood) [arterial blood] => insulin (heart) [he blood] | several | - | - | -
Flow_he_ve_ins: outflow heart insulin | insulin (heart) [he blood] => insulin (venous blood) [venous blood] | several | - | - | -
Flow_ar_ki_ins: inflow kidney insulin | insulin (arterial blood) [arterial blood] => insulin (kidney) [ki blood] | several | - | - | -
Flow_ki_ve_ins: outflow kidney insulin | insulin (kidney) [ki blood] => insulin (venous blood) [venous blood] | several | - | - | -
KI__INSCL: INSCL (ins_ext -> ins_urine) | insulin (kidney) [ki blood] => insulin [kidney urine] | several | - | - | -
Flow_ar_li_ins: inflow liver insulin | insulin (arterial blood) [arterial blood] => insulin (liver) [li blood] | several | - | - | -
Flow_ar_mu_ins: inflow muscle insulin | insulin (arterial blood) [arterial blood] => insulin (muscle) [mu blood] | several | - | - | -
Flow_mu_ve_ins: outflow muscle insulin | insulin (muscle) [mu blood] => insulin (venous blood) [venous blood] | several | - | - | -
Flow_ar_pa_ins: inflow pancreas insulin | insulin (arterial blood) [arterial blood] => insulin (pancreas) [pa blood] | several | - | - | -
Flow_pa_li_ins: outflow pancreas insulin | insulin (pancreas) [pa blood] => insulin (liver) [li blood] | several | - | - | -
Flow_ar_sp_ins: inflow spleen insulin | insulin (arterial blood) [arterial blood] => insulin (spleen) [sp blood] | several | - | - | -
Flow_sp_li_ins: outflow spleen insulin | insulin (spleen) [sp blood] => insulin (liver) [li blood] | several | - | - | -
Flow_ar_re_ins: inflow rest insulin | insulin (arterial blood) [arterial blood] => insulin (rest) [re blood] | several | - | - | -
Flow_re_ve_ins: outflow rest insulin | insulin (rest) [re blood] => insulin (venous blood) [venous blood] | several | - | - | -
Flow_ar_ad_som: inflow adipose somatostatin | somatostatin (arterial blood) [arterial blood] => somatostatin (adipose) [ad blood] | several | - | - | -
Flow_ad_ve_som: outflow adipose somatostatin | somatostatin (adipose) [ad blood] => somatostatin (venous blood) [venous blood] | several | - | - | -
Flow_ve_lu_som: inflow lung somatostatin | somatostatin (venous blood) [venous blood] => somatostatin (lung) [lu blood] | several | - | - | -
Flow_lu_ar_som: outflow lung somatostatin | somatostatin (lung) [lu blood] => somatostatin (arterial blood) [arterial blood] | several | - | - | -
Flow_ar_br_som: inflow brain somatostatin | somatostatin (arterial blood) [arterial blood] => somatostatin (brain) [br blood] | several | - | - | -
Flow_br_ve_som: outflow brain somatostatin | somatostatin (brain) [br blood] => somatostatin (venous blood) [venous blood] | several | - | - | -
Flow_ar_gu_som: inflow gut somatostatin | somatostatin (arterial blood) [arterial blood] => somatostatin (gut) [gu blood] | several | - | - | -
Flow_gu_li_som: outflow gut somatostatin | somatostatin (gut) [gu blood] => somatostatin (liver) [li blood] | several | - | - | -
Flow_li_ve_som: outflow liver somatostatin | somatostatin (liver) [li blood] => somatostatin (venous blood) [venous blood] | several | - | - | -
Flow_ar_he_som: inflow heart somatostatin | somatostatin (arterial blood) [arterial blood] => somatostatin (heart) [he blood] | several | - | - | -
Flow_he_ve_som: outflow heart somatostatin | somatostatin (heart) [he blood] => somatostatin (venous blood) [venous blood] | several | - | - | -
Flow_ar_ki_som: inflow kidney somatostatin | somatostatin (arterial blood) [arterial blood] => somatostatin (kidney) [ki blood] | several | - | - | -
Flow_ki_ve_som: outflow kidney somatostatin | somatostatin (kidney) [ki blood] => somatostatin (venous blood) [venous blood] | several | - | - | -
KI__SOMCL: SOMCL (som_ext -> som_urine) | somatostatin (kidney) [ki blood] => somatostatin (urine) [urine] | several | - | - | -
Flow_ar_li_som: inflow liver somatostatin | somatostatin (arterial blood) [arterial blood] => somatostatin (liver) [li blood] | several | - | - | -
Flow_ar_mu_som: inflow muscle somatostatin | somatostatin (arterial blood) [arterial blood] => somatostatin (muscle) [mu blood] | several | - | - | -
Flow_mu_ve_som: outflow muscle somatostatin | somatostatin (muscle) [mu blood] => somatostatin (venous blood) [venous blood] | several | - | - | -
Flow_ar_pa_som: inflow pancreas somatostatin | somatostatin (arterial blood) [arterial blood] => somatostatin (pancreas) [pa blood] | several | - | - | -
Flow_pa_li_som: outflow pancreas somatostatin | somatostatin (pancreas) [pa blood] => somatostatin (liver) [li blood] | several | - | - | -
Flow_ar_sp_som: inflow spleen somatostatin | somatostatin (arterial blood) [arterial blood] => somatostatin (spleen) [sp blood] | several | - | - | -
Flow_sp_li_som: outflow spleen somatostatin | somatostatin (spleen) [sp blood] => somatostatin (liver) [li blood] | several | - | - | -
Flow_ar_re_som: inflow rest somatostatin | somatostatin (arterial blood) [arterial blood] => somatostatin (rest) [re blood] | several | - | - | -
Flow_re_ve_som: outflow rest somatostatin | somatostatin (rest) [re blood] => somatostatin (venous blood) [venous blood] | several | - | - | -
Flow_ar_ad_gip: inflow adipose GIP | GIP (arterial blood) [arterial blood] => GIP (adipose) [ad blood] | several | - | - | -
Flow_ad_ve_gip: outflow adipose GIP | GIP (adipose) [ad blood] => GIP (venous blood) [venous blood] | several | - | - | -
Flow_ve_lu_gip: inflow lung GIP | GIP (venous blood) [venous blood] => GIP (lung) [lu blood] | several | - | - | -
Flow_lu_ar_gip: outflow lung GIP | GIP (lung) [lu blood] => GIP (arterial blood) [arterial blood] | several | - | - | -
Flow_ar_br_gip: inflow brain GIP | GIP (arterial blood) [arterial blood] => GIP (brain) [br blood] | several | - | - | -
Flow_br_ve_gip: outflow brain GIP | GIP (brain) [br blood] => GIP (venous blood) [venous blood] | several | - | - | -
Flow_ar_gu_gip: inflow gut GIP | GIP (arterial blood) [arterial blood] => GIP (gut) [gu blood] | several | - | - | -
Flow_gu_li_gip: outflow gut GIP | GIP (gut) [gu blood] => GIP (liver) [li blood] | several | - | - | -
Flow_li_ve_gip: outflow liver GIP | GIP (liver) [li blood] => GIP (venous blood) [venous blood] | several | - | - | -
Flow_ar_he_gip: inflow heart GIP | GIP (arterial blood) [arterial blood] => GIP (heart) [he blood] | several | - | - | -
Flow_he_ve_gip: outflow heart GIP | GIP (heart) [he blood] => GIP (venous blood) [venous blood] | several | - | - | -
Flow_ar_ki_gip: inflow kidney GIP | GIP (arterial blood) [arterial blood] => GIP (kidney) [ki blood] | several | - | - | -
Flow_ki_ve_gip: outflow kidney GIP | GIP (kidney) [ki blood] => GIP (venous blood) [venous blood] | several | - | - | -
KI__GIPCL: GIPCL (gip_ext -> gip_urine) | GIP (kidney) [ki blood] => GIP (urine) [urine] | several | - | - | -
Flow_ar_li_gip: inflow liver GIP | GIP (arterial blood) [arterial blood] => GIP (liver) [li blood] | several | - | - | -
Flow_ar_mu_gip: inflow muscle GIP | GIP (arterial blood) [arterial blood] => GIP (muscle) [mu blood] | several | - | - | -
Flow_mu_ve_gip: outflow muscle GIP | GIP (muscle) [mu blood] => GIP (venous blood) [venous blood] | several | - | - | -
Flow_ar_pa_gip: inflow pancreas GIP | GIP (arterial blood) [arterial blood] => GIP (pancreas) [pa blood] | several | - | - | -
Flow_pa_li_gip: outflow pancreas GIP | GIP (pancreas) [pa blood] => GIP (liver) [li blood] | several | - | - | -
Flow_ar_sp_gip: inflow spleen GIP | GIP (arterial blood) [arterial blood] => GIP (spleen) [sp blood] | several | - | - | -
Flow_sp_li_gip: outflow spleen GIP | GIP (spleen) [sp blood] => GIP (liver) [li blood] | several | - | - | -
Flow_ar_re_gip: inflow rest GIP | GIP (arterial blood) [arterial blood] => GIP (rest) [re blood] | several | - | - | -
Flow_re_ve_gip: outflow rest GIP | GIP (rest) [re blood] => GIP (venous blood) [venous blood] | several | - | - | -
Flow_ar_ad_glp1: inflow adipose GLP-1 | GLP-1 (arterial blood) [arterial blood] => GLP-1 (adipose) [ad blood] | several | - | - | -
Flow_ad_ve_glp1: outflow adipose GLP-1 | GLP-1 (adipose) [ad blood] => GLP-1 (venous blood) [venous blood] | several | - | - | -
Flow_ve_lu_glp1: inflow lung GLP-1 | GLP-1 (venous blood) [venous blood] => GLP-1 (lung) [lu blood] | several | - | - | -
Flow_lu_ar_glp1: outflow lung GLP-1 | GLP-1 (lung) [lu blood] => GLP-1 (arterial blood) [arterial blood] | several | - | - | -
Flow_ar_br_glp1: inflow brain GLP-1 | GLP-1 (arterial blood) [arterial blood] => GLP-1 (brain) [br blood] | several | - | - | -
Flow_br_ve_glp1: outflow brain GLP-1 | GLP-1 (brain) [br blood] => GLP-1 (venous blood) [venous blood] | several | - | - | -
Flow_ar_gu_glp1: inflow gut GLP-1 | GLP-1 (arterial blood) [arterial blood] => GLP-1 (gut) [gu blood] | several | - | - | -
Flow_gu_li_glp1: outflow gut GLP-1 | GLP-1 (gut) [gu blood] => GLP-1 (liver) [li blood] | several | - | - | -
Flow_li_ve_glp1: outflow liver GLP-1 | GLP-1 (liver) [li blood] => GLP-1 (venous blood) [venous blood] | several | - | - | -
Flow_ar_he_glp1: inflow heart GLP-1 | GLP-1 (arterial blood) [arterial blood] => GLP-1 (heart) [he blood] | several | - | - | -
Flow_he_ve_glp1: outflow heart GLP-1 | GLP-1 (heart) [he blood] => GLP-1 (venous blood) [venous blood] | several | - | - | -
Flow_ar_ki_glp1: inflow kidney GLP-1 | GLP-1 (arterial blood) [arterial blood] => GLP-1 (kidney) [ki blood] | several | - | - | -
Flow_ki_ve_glp1: outflow kidney GLP-1 | GLP-1 (kidney) [ki blood] => GLP-1 (venous blood) [venous blood] | several | - | - | -
KI__GLP1CL: GLP1CL (glp1_ext -> glp1_urine) | GLP-1 (kidney) [ki blood] => GLP-1 (urine) [urine] | several | - | - | -
Flow_ar_li_glp1: inflow liver GLP-1 | GLP-1 (arterial blood) [arterial blood] => GLP-1 (liver) [li blood] | several | - | - | -
Flow_ar_mu_glp1: inflow muscle GLP-1 | GLP-1 (arterial blood) [arterial blood] => GLP-1 (muscle) [mu blood] | several | - | - | -
Flow_mu_ve_glp1: outflow muscle GLP-1 | GLP-1 (muscle) [mu blood] => GLP-1 (venous blood) [venous blood] | several | - | - | -
Flow_ar_pa_glp1: inflow pancreas GLP-1 | GLP-1 (arterial blood) [arterial blood] => GLP-1 (pancreas) [pa blood] | several | - | - | -
Flow_pa_li_glp1: outflow pancreas GLP-1 | GLP-1 (pancreas) [pa blood] => GLP-1 (liver) [li blood] | several | - | - | -
Flow_ar_sp_glp1: inflow spleen GLP-1 | GLP-1 (arterial blood) [arterial blood] => GLP-1 (spleen) [sp blood] | several | - | - | -
Flow_sp_li_glp1: outflow spleen GLP-1 | GLP-1 (spleen) [sp blood] => GLP-1 (liver) [li blood] | several | - | - | -
Flow_ar_re_glp1: inflow rest GLP-1 | GLP-1 (arterial blood) [arterial blood] => GLP-1 (rest) [re blood] | several | - | - | -
Flow_re_ve_glp1: outflow rest GLP-1 | GLP-1 (rest) [re blood] => GLP-1 (venous blood) [venous blood] | several | - | - | -
Flow_ar_ad_glu: inflow adipose glucagon | glucagon (arterial blood) [arterial blood] => glucagon (adipose) [ad blood] | several | - | - | -
Flow_ad_ve_glu: outflow adipose glucagon | glucagon (adipose) [ad blood] => glucagon (venous blood) [venous blood] | several | - | - | -
Flow_ve_lu_glu: inflow lung glucagon | glucagon (venous blood) [venous blood] => glucagon (lung) [lu blood] | several | - | - | -
Flow_lu_ar_glu: outflow lung glucagon | glucagon (lung) [lu blood] => glucagon (arterial blood) [arterial blood] | several | - | - | -
Flow_ar_br_glu: inflow brain glucagon | glucagon (arterial blood) [arterial blood] => glucagon (brain) [br blood] | several | - | - | -
Flow_br_ve_glu: outflow brain glucagon | glucagon (brain) [br blood] => glucagon (venous blood) [venous blood] | several | - | - | -
Flow_ar_gu_glu: inflow gut glucagon | glucagon (arterial blood) [arterial blood] => glucagon (gut) [gu blood] | several | - | - | -
Flow_gu_li_glu: outflow gut glucagon | glucagon (gut) [gu blood] => glucagon (liver) [li blood] | several | - | - | -
Flow_li_ve_glu: outflow liver glucagon | glucagon (liver) [li blood] => glucagon (venous blood) [venous blood] | several | - | - | -
Flow_ar_he_glu: inflow heart glucagon | glucagon (arterial blood) [arterial blood] => glucagon (heart) [he blood] | several | - | - | -
Flow_he_ve_glu: outflow heart glucagon | glucagon (heart) [he blood] => glucagon (venous blood) [venous blood] | several | - | - | -
Flow_ar_ki_glu: inflow kidney glucagon | glucagon (arterial blood) [arterial blood] => glucagon (kidney) [ki blood] | several | - | - | -
Flow_ki_ve_glu: outflow kidney glucagon | glucagon (kidney) [ki blood] => glucagon (venous blood) [venous blood] | several | - | - | -
KI__GLUCL: GLUCL (glu_ext -> glu_urine) | glucagon (kidney) [ki blood] => glucagon (urine) [urine] | several | - | - | -
Flow_ar_li_glu: inflow liver glucagon | glucagon (arterial blood) [arterial blood] => glucagon (liver) [li blood] | several | - | - | -
Flow_ar_mu_glu: inflow muscle glucagon | glucagon (arterial blood) [arterial blood] => glucagon (muscle) [mu blood] | several | - | - | -
Flow_mu_ve_glu: outflow muscle glucagon | glucagon (muscle) [mu blood] => glucagon (venous blood) [venous blood] | several | - | - | -
Flow_ar_pa_glu: inflow pancreas glucagon | glucagon (arterial blood) [arterial blood] => glucagon (pancreas) [pa blood] | several | - | - | -
Flow_pa_li_glu: outflow pancreas glucagon | glucagon (pancreas) [pa blood] => glucagon (liver) [li blood] | several | - | - | -
Flow_ar_sp_glu: inflow spleen glucagon | glucagon (arterial blood) [arterial blood] => glucagon (spleen) [sp blood] | several | - | - | -
Flow_sp_li_glu: outflow spleen glucagon | glucagon (spleen) [sp blood] => glucagon (liver) [li blood] | several | - | - | -
Flow_ar_re_glu: inflow rest glucagon | glucagon (arterial blood) [arterial blood] => glucagon (rest) [re blood] | several | - | - | -
Flow_re_ve_glu: outflow rest glucagon | glucagon (rest) [re blood] => glucagon (venous blood) [venous blood] | several | - | - | -